Pathway: Steroid degradation - Francisella tularensis subsp. holarctica F92
KEGG pathway fts00984
Organism: Francisella tularensis subsp. holarctica F92 (Prokaryotes > Bacteria > other Gammaproteobacteria > Francisella)
The steps and any description are KEGG's general ones. This genome's genes are matched to them by orthology.
Only part of this genome's gene assignments is listed here.
Class: Metabolism > Xenobiotics biodegradation and metabolism

Reactions:
* 3-[(3aS,4S,5R,7aS)-5-Hydroxy-7a-methyl-1-oxooctahydro-1H-inden-4-yl]-3-oxopropanoyl-CoA => Acetyl-CoA + (3aS,4S,5R,7aS)-5-Hydroxy-7a-methyl-1-oxooctahydro-1H-indene-4-carboxyl-CoA. 3-[(3aS,4S,5R,7aS)-5-Hydroxy-7a-methyl-1-oxooctahydro-1H-inden-4-yl]-3-oxopropanoyl-CoA + CoA <=> (3aS,4S,5R,7aS)-5-Hydroxy-7a-methyl-1-oxooctahydro-1H-indene-4-carboxyl-CoA + Acetyl-CoA (R13479, EC 2.3.1.16). Catalysed by acetyl-CoA acyltransferase: F92_03180.
* 9-Carboxy-6-methyl-3,7-dioxononanoyl-CoA => Acetyl-CoA + 7-Carboxy-4-methyl-5-oxoheptanoyl-CoA. 9-Carboxy-6-methyl-3,7-dioxononanoyl-CoA + CoA <=> 7-Carboxy-4-methyl-5-oxoheptanoyl-CoA + Acetyl-CoA (R13483, EC 2.3.1.16). Catalysed by acetyl-CoA acyltransferase: F92_03180.
* 3,24-Dioxocholest-4-en-26-oyl-CoA => Propanoyl-CoA + 3-Oxochol-4-en-24-oyl-CoA. 3,24-Dioxocholest-4-en-26-oyl-CoA + CoA <=> 3-Oxochol-4-en-24-oyl-CoA + Propanoyl-CoA (R13467, EC 2.3.1.16). Catalysed by acetyl-CoA acyltransferase: F92_03180.
* 3,22-Dioxochol-4-en-24-oyl-CoA => Acetyl-CoA + 3-Oxopregnene-20-carboxyl-CoA. 3,22-Dioxochol-4-en-24-oyl-CoA + CoA <=> 3-Oxopregnene-20-carboxyl-CoA + Acetyl-CoA (R13471, EC 2.3.1.16). Catalysed by acetyl-CoA acyltransferase: F92_03180.
